Urea cycle in Erysipelotrichaceae bacterium 21 3
Subsystem of AGORA2 Erysipelotrichaceae bacterium 21 3, a genome-scale metabolic model of Erysipelotrichaceae bacterium 21 3, version 2.01. It holds 4 reactions and 3 genes.

1. N-acetylglutamate synthase (ACGS), EC 2.3.1.1
   Acetyl-CoA + L-glutamate => N-acetyl-L-glutamate(2-) + CoA + H+  (cytosol)
   Genes: HMPREF0982_RS20060
   MetaNetX MNXR30582

2. N-acetyl-g-glutamyl-phosphate reductase (AGPR), EC 1.2.1.38
   2-acetamido-5-oxopentanoate + NADP+ + phosphate <=> N-acetyl-L-gamma-glutamyl phosphate(3-) + H+ + NADPH  (cytosol)
   Genes: HMPREF0982_RS20065
   MetaNetX MNXR571

3. L-Glutamate 5-Semialdehyde Dehydratase (Spontaneous) (G5SADs)
   L-Glutamate 5-semialdehyde => 1-Pyrroline-5-carboxylate + H2O + H+  (cytosol)
   Rhea 28237; KEGG R03314; MetaNetX MNXR99897

4. ornithine carbamoyltransferase (OCBT), EC 2.1.3.3
   Carbamoyl phosphate + Ornithine <=> L-citrulline + H+ + phosphate  (cytosol)
   Genes: HMPREF0982_RS20045
   MetaNetX MNXR51003